One subsystem of Path2Models BMID000000142196, a genome-scale metabolic model of Streptococcus suis D12: 12 reactions and 11 genes.
The model assigns no subsystems; reactions are grouped by the KEGG pathway of their KEGG reaction, so a group may be only a fragment of its pathway. Arrows are two-way because the pipeline did not curate directions.

- H(+) + 2 pyruvate <-> CO(2) + 2-acetyllactate in the intracellular. pyruvate:pyruvate acetaldehydetransferase (decarboxylating) (EC 2.2.1.6, 4.1.3.18), encoded by SSUD12_1860 or SSUD12_1861.
- H(+) + 2-acetyllactate + NADPH <-> NADP(+) + 2,3-dihydroxy-3-methylbutanoate in the intracellular. 2,3-Dihydroxy-3-methylbutanoate:NADP+ oxidoreductase (isomerizing) (EC 1.1.1.86), encoded by SSUD12_1859.
- 2,3-dihydroxy-3-methylbutanoate <-> H2O + 3-methyl-2-oxobutanoate in the intracellular. 2,3-Dihydroxy-3-methylbutanoate hydro-lyase (EC 4.2.1.9), encoded by SSUD12_1864.
- 3-methyl-2-oxobutanoate + L-glutamate <-> L-valine zwitterion + 2-oxoglutarate in the intracellular. L-Valine:2-oxoglutarate aminotransferase (EC 2.6.1.42, 2.6.1.6), encoded by SSUD12_1058 or SSUD12_0338.
- H(+) + NADPH + 2-dehydropantoate <-> NADP(+) + (R)-pantoate in the intracellular. (R)-Pantoate:NADP+ 2-oxidoreductase (EC 1.1.1.169), encoded by SSUD12_0629.
- H(+) + CoA + ADP <-> ATP + 3'-dephospho-CoA(2-) in the intracellular. ATP:dephospho-CoA 3'-phosphotransferase (EC 2.7.1.24), encoded by SSUD12_0551.
- H(+) + ATP + D-pantetheine 4'-phosphate <-> diphosphate(3-) + 3'-dephospho-CoA(2-) in the intracellular. ATP:pantetheine-4'-phosphate adenylyltransferase (EC 2.7.7.3), encoded by SSUD12_1657.
- H2O + 3'-dephospho-CoA(2-) <-> 2 H(+) + AMP + D-pantetheine 4'-phosphate in the intracellular. Dephospho-CoA nucleotidohydrolase (EC 3.6.1.9), encoded by SSUD12_1657.
- H(+) + D-pantetheine 4'-phosphate + ADP <-> pantetheine + ATP in the intracellular. ATP:pantothenate 4'-phosphotransferase (EC 2.7.1.33, 2.7.1.34), encoded by SSUD12_0826.
- CoA + apo-[acyl-carrier protein] <-> adenosine 3',5'-bisphosphate + holo-[acyl-carrier protein] in the intracellular. CoA:apo-[acyl-carrier-protein] pantetheinephosphotransferase (EC 2.7.8.-, 2.7.8.7), encoded by SSUD12_1776.
- H(+) + N-[(R)-4-phosphonatopantothenoyl]-L-cysteinate + ADP <-> ATP + N-[(R)-pantothenoyl]-L-cysteinate in the intracellular. ATP:pantothenate 4'-phosphotransferase (EC 2.7.1.33), encoded by SSUD12_0826.
- H(+) + (R)-4'-phosphopantothenate + ADP <-> ATP + (R)-pantothenate in the intracellular. ATP:pantothenate 4'-phosphotransferase (EC 2.7.1.33), encoded by SSUD12_0826.

Genes: SSUD12_1058, SSUD12_0338, SSUD12_1864, SSUD12_1860, SSUD12_1861, SSUD12_0551, SSUD12_1776, SSUD12_0826, SSUD12_0629, SSUD12_1859, SSUD12_1657

Subsystem: Pantothenate and CoA biosynthesis